Butanoate metabolism in Escherichia fergusonii ECD227
Subsystem of AGORA2 Escherichia fergusonii ECD227, a genome-scale metabolic model of Escherichia fergusonii ECD227, version 2.01. It holds 6 reactions and 6 genes.

- (S)-3-hydroxybutanoyl-CoA(4-) <=> (R)-3-hydroxybutanoyl-CoA(4-) in the cytosol. (S)-3-Hydroxybutanoyl-coa[c] 3-epimerase (EC 5.1.2.3), encoded by ECD227_RS04750.
- Acetoacetyl-CoA + Acetate <=> Acetoacetate + Acetyl-CoA in the cytosol. Acetyl-CoA:acetoacetyl-CoA transferase, reversible (EC 2.8.3.8), encoded by ECD227_RS16635 and ECD227_RS16640.
- Acetate + Butanoyl-CoA <=> Acetyl-CoA + Butyrate in the cytosol. Acetyl-CoA:butyrate-CoA transferase, reversible (EC 2.8.3.8), encoded by ECD227_RS16635 and ECD227_RS16640.
- crotonoyl-CoA(4-) + H+ + NADH <=> Butanoyl-CoA + NAD+ in the cytosol. acyl-CoA dehydrogenase (butanoyl-CoA) (EC 1.3.8.1), encoded by ECD227_RS19495.
- H2O + NAD+ + Succinic semialdehyde <=> 2 H+ + NADH + Succinate in the cytosol. succinate-semialdehyde dehydrogenase (NAD), reversible (EC 1.2.1.16, 1.2.1.24), encoded by ECD227_RS13710.
- H2O + NADP+ + Succinic semialdehyde <=> 2 H+ + NADPH + Succinate in the cytosol. succinate-semialdehyde dehydrogenase (NADP), reversible (EC 1.2.1.16), encoded by ECD227_RS18790.

Genes: ECD227_RS04750, ECD227_RS16635, ECD227_RS16640, ECD227_RS19495, ECD227_RS13710, ECD227_RS18790